# Fatty acid metabolism - Bacterioplanoides sp. SCSIO 12839
KEGG pathway bacz01212
Organism: Bacterioplanoides sp. SCSIO 12839 (Prokaryotes > Bacteria > other Gammaproteobacteria > Bacterioplanoides)
Projected from a reference pathway through KEGG orthologs, so not all of it need apply to this organism.
Only part of this genome's gene assignments is listed here.
Class: Pathway map

[Fatty acid biosynthesis, elongation (module M00083, complete in this genome)]
Step 1: Acetyl-[acyl-carrier protein] + Malonyl-[acyl-carrier protein] => Acetoacetyl-[acp]. Acetyl-[acyl-carrier protein] + Malonyl-[acyl-carrier protein] <=> Acetoacetyl-[acp] + CO2 + Acyl-carrier protein (R04355, EC 2.3.1.179, 2.3.1.41). Catalysed by 3-oxoacyl-[acyl-carrier-protein] synthase I: fabB (KFF03_10660); 3-oxoacyl-[acyl-carrier-protein] synthase II: fabF (KFF03_08495).
Step 2: Acetoacetyl-[acp] => (3R)-3-Hydroxybutanoyl-[acyl-carrier protein]. (3R)-3-Hydroxybutanoyl-[acyl-carrier protein] + NADP+ <=> Acetoacetyl-[acp] + NADPH + H+ (R04533, EC 1.1.1.100). Catalysed by 3-oxoacyl-[acyl-carrier protein] reductase: KFF03_06825, KFF03_07160, fabG (KFF03_08485).
Step 3: (3R)-3-Hydroxybutanoyl-[acyl-carrier protein] => But-2-enoyl-[acyl-carrier protein]. (3R)-3-Hydroxybutanoyl-[acyl-carrier protein] <=> But-2-enoyl-[acyl-carrier protein] + H2O (R04428, EC 4.2.1.59). Catalysed by 3-hydroxyacyl-[acyl-carrier protein] dehydratase / trans-2-decenoyl-[acyl-carrier protein] isomerase: fabA (KFF03_03010); 3-hydroxyacyl-[acyl-carrier-protein] dehydratase: fabZ (KFF03_03960).
Step 4: But-2-enoyl-[acyl-carrier protein] => Butyryl-[acp]. Butyryl-[acp] + NAD+ <=> But-2-enoyl-[acyl-carrier protein] + NADH + H+ (R04429, EC 1.3.1.9). Catalysed by enoyl-[acyl-carrier protein] reductase / trans-2-enoyl-CoA reductase (NAD+): KFF03_15710.
Step 5: Butyryl-[acp] + Malonyl-[acyl-carrier protein] => 3-Oxohexanoyl-[acp]. Butyryl-[acp] + Malonyl-[acyl-carrier protein] <=> 3-Oxohexanoyl-[acp] + CO2 + Acyl-carrier protein (R04952, EC 2.3.1.179, 2.3.1.41). Catalysed by 3-oxoacyl-[acyl-carrier-protein] synthase I: fabB; 3-oxoacyl-[acyl-carrier-protein] synthase II: fabF.
Step 6: 3-Oxohexanoyl-[acp] => (3R)-3-Hydroxyhexanoyl-[acyl-carrier protein]. (3R)-3-Hydroxyhexanoyl-[acyl-carrier protein] + NADP+ <=> 3-Oxohexanoyl-[acp] + NADPH + H+ (R04953, EC 1.1.1.100). Catalysed by 3-oxoacyl-[acyl-carrier protein] reductase: KFF03_06825, KFF03_07160, fabG.
Step 7: (3R)-3-Hydroxyhexanoyl-[acyl-carrier protein] => trans-Hex-2-enoyl-[acp]. (3R)-3-Hydroxyhexanoyl-[acyl-carrier protein] <=> trans-Hex-2-enoyl-[acp] + H2O (R04954, EC 4.2.1.59). Catalysed by 3-hydroxyacyl-[acyl-carrier protein] dehydratase / trans-2-decenoyl-[acyl-carrier protein] isomerase: fabA; 3-hydroxyacyl-[acyl-carrier-protein] dehydratase: fabZ.
Step 8: trans-Hex-2-enoyl-[acp] => Hexanoyl-[acp]. Hexanoyl-[acp] + NAD+ <=> trans-Hex-2-enoyl-[acp] + NADH + H+ (R04955, EC 1.3.1.9). Catalysed by enoyl-[acyl-carrier protein] reductase / trans-2-enoyl-CoA reductase (NAD+): KFF03_15710.
Step 9: Hexanoyl-[acp] + Malonyl-[acyl-carrier protein] => 3-Oxooctanoyl-[acp]. Hexanoyl-[acp] + Malonyl-[acyl-carrier protein] <=> 3-Oxooctanoyl-[acp] + CO2 + Acyl-carrier protein (R04957, EC 2.3.1.179, 2.3.1.41). Catalysed by 3-oxoacyl-[acyl-carrier-protein] synthase I: fabB; 3-oxoacyl-[acyl-carrier-protein] synthase II: fabF.
Step 10: 3-Oxooctanoyl-[acp] => (3R)-3-Hydroxyoctanoyl-[acyl-carrier protein]. (3R)-3-Hydroxyoctanoyl-[acyl-carrier protein] + NADP+ <=> 3-Oxooctanoyl-[acp] + NADPH + H+ (R04536, EC 1.1.1.100). Catalysed by 3-oxoacyl-[acyl-carrier protein] reductase: KFF03_06825, KFF03_07160, fabG.
Step 11: (3R)-3-Hydroxyoctanoyl-[acyl-carrier protein] => trans-Oct-2-enoyl-[acp]. (3R)-3-Hydroxyoctanoyl-[acyl-carrier protein] <=> trans-Oct-2-enoyl-[acp] + H2O (R04537, EC 4.2.1.59). Catalysed by 3-hydroxyacyl-[acyl-carrier protein] dehydratase / trans-2-decenoyl-[acyl-carrier protein] isomerase: fabA; 3-hydroxyacyl-[acyl-carrier-protein] dehydratase: fabZ.
Step 12: trans-Oct-2-enoyl-[acp] => Octanoyl-[acp]. Octanoyl-[acp] + NAD+ <=> trans-Oct-2-enoyl-[acp] + NADH + H+ (R04958, EC 1.3.1.9). Catalysed by enoyl-[acyl-carrier protein] reductase / trans-2-enoyl-CoA reductase (NAD+): KFF03_15710.
Step 13: Octanoyl-[acp] + Malonyl-[acyl-carrier protein] => 3-Oxodecanoyl-[acp]. Octanoyl-[acp] + Malonyl-[acyl-carrier protein] <=> 3-Oxodecanoyl-[acp] + CO2 + Acyl-carrier protein (R04960, EC 2.3.1.179, 2.3.1.41). Catalysed by 3-oxoacyl-[acyl-carrier-protein] synthase I: fabB; 3-oxoacyl-[acyl-carrier-protein] synthase II: fabF.
Step 14: 3-Oxodecanoyl-[acp] => (3R)-3-Hydroxydecanoyl-[acyl-carrier protein]. (3R)-3-Hydroxydecanoyl-[acyl-carrier protein] + NADP+ <=> 3-Oxodecanoyl-[acp] + NADPH (R04534, EC 1.1.1.100). Catalysed by 3-oxoacyl-[acyl-carrier protein] reductase: KFF03_06825, KFF03_07160, fabG.
Step 15: (3R)-3-Hydroxydecanoyl-[acyl-carrier protein] => trans-Dec-2-enoyl-[acp]. (3R)-3-Hydroxydecanoyl-[acyl-carrier protein] <=> trans-Dec-2-enoyl-[acp] + H2O (R04535, EC 4.2.1.59). Catalysed by 3-hydroxyacyl-[acyl-carrier protein] dehydratase / trans-2-decenoyl-[acyl-carrier protein] isomerase: fabA; 3-hydroxyacyl-[acyl-carrier-protein] dehydratase: fabZ.
Step 16: trans-Dec-2-enoyl-[acp] => Decanoyl-[acp]. Decanoyl-[acp] + NAD+ <=> trans-Dec-2-enoyl-[acp] + NADH + H+ (R04961, EC 1.3.1.9). Catalysed by enoyl-[acyl-carrier protein] reductase / trans-2-enoyl-CoA reductase (NAD+): KFF03_15710.
Step 17: Decanoyl-[acp] + Malonyl-[acyl-carrier protein] => 3-Oxododecanoyl-[acp]. Decanoyl-[acp] + Malonyl-[acyl-carrier protein] <=> 3-Oxododecanoyl-[acp] + CO2 + Acyl-carrier protein (R04963, EC 2.3.1.179, 2.3.1.41). Catalysed by 3-oxoacyl-[acyl-carrier-protein] synthase I: fabB; 3-oxoacyl-[acyl-carrier-protein] synthase II: fabF.
Step 18: 3-Oxododecanoyl-[acp] => (3R)-3-Hydroxydodecanoyl-[acyl-carrier protein]. (3R)-3-Hydroxydodecanoyl-[acyl-carrier protein] + NADP+ <=> 3-Oxododecanoyl-[acp] + NADPH + H+ (R04964, EC 1.1.1.100). Catalysed by 3-oxoacyl-[acyl-carrier protein] reductase: KFF03_06825, KFF03_07160, fabG.
Step 19: (3R)-3-Hydroxydodecanoyl-[acyl-carrier protein] => trans-Dodec-2-enoyl-[acp]. (3R)-3-Hydroxydodecanoyl-[acyl-carrier protein] <=> trans-Dodec-2-enoyl-[acp] + H2O (R04965, EC 4.2.1.59). Catalysed by 3-hydroxyacyl-[acyl-carrier protein] dehydratase / trans-2-decenoyl-[acyl-carrier protein] isomerase: fabA; 3-hydroxyacyl-[acyl-carrier-protein] dehydratase: fabZ.
Step 20: trans-Dodec-2-enoyl-[acp] => Dodecanoyl-[acyl-carrier protein]. Dodecanoyl-[acyl-carrier protein] + NAD+ <=> trans-Dodec-2-enoyl-[acp] + NADH + H+ (R04724, EC 1.3.1.9). Catalysed by enoyl-[acyl-carrier protein] reductase / trans-2-enoyl-CoA reductase (NAD+): KFF03_15710.
Step 21: Dodecanoyl-[acyl-carrier protein] + Malonyl-[acyl-carrier protein] => 3-Oxotetradecanoyl-[acp]. Dodecanoyl-[acyl-carrier protein] + Malonyl-[acyl-carrier protein] <=> 3-Oxotetradecanoyl-[acp] + CO2 + Acyl-carrier protein (R04726, EC 2.3.1.179, 2.3.1.41). Catalysed by 3-oxoacyl-[acyl-carrier-protein] synthase I: fabB; 3-oxoacyl-[acyl-carrier-protein] synthase II: fabF.
Step 22: 3-Oxotetradecanoyl-[acp] => (3R)-3-Hydroxytetradecanoyl-[acyl-carrier protein]. (3R)-3-Hydroxytetradecanoyl-[acyl-carrier protein] + NADP+ <=> 3-Oxotetradecanoyl-[acp] + NADPH + H+ (R04566, EC 1.1.1.100). Catalysed by 3-oxoacyl-[acyl-carrier protein] reductase: KFF03_06825, KFF03_07160, fabG.
Step 23: (3R)-3-Hydroxytetradecanoyl-[acyl-carrier protein] => trans-Tetradec-2-enoyl-[acp]. (3R)-3-Hydroxytetradecanoyl-[acyl-carrier protein] <=> trans-Tetradec-2-enoyl-[acp] + H2O (R04568, EC 4.2.1.59). Catalysed by 3-hydroxyacyl-[acyl-carrier protein] dehydratase / trans-2-decenoyl-[acyl-carrier protein] isomerase: fabA; 3-hydroxyacyl-[acyl-carrier-protein] dehydratase: fabZ.
Step 24: trans-Tetradec-2-enoyl-[acp] => Tetradecanoyl-[acp]. Tetradecanoyl-[acp] + NAD+ <=> trans-Tetradec-2-enoyl-[acp] + NADH + H+ (R04966, EC 1.3.1.9). Catalysed by enoyl-[acyl-carrier protein] reductase / trans-2-enoyl-CoA reductase (NAD+): KFF03_15710.
Step 25: Tetradecanoyl-[acp] + Malonyl-[acyl-carrier protein] => 3-Oxohexadecanoyl-[acp]. Tetradecanoyl-[acp] + Malonyl-[acyl-carrier protein] <=> 3-Oxohexadecanoyl-[acp] + CO2 + Acyl-carrier protein (R04968, EC 2.3.1.179, 2.3.1.41). Catalysed by 3-oxoacyl-[acyl-carrier-protein] synthase I: fabB; 3-oxoacyl-[acyl-carrier-protein] synthase II: fabF.
Step 26: 3-Oxohexadecanoyl-[acp] => (3R)-3-Hydroxypalmitoyl-[acyl-carrier protein]. (3R)-3-Hydroxypalmitoyl-[acyl-carrier protein] + NADP+ <=> 3-Oxohexadecanoyl-[acp] + NADPH + H+ (R04543, EC 1.1.1.100). Catalysed by 3-oxoacyl-[acyl-carrier protein] reductase: KFF03_06825, KFF03_07160, fabG.
Step 27: (3R)-3-Hydroxypalmitoyl-[acyl-carrier protein] => trans-Hexadec-2-enoyl-[acp]. (3R)-3-Hydroxypalmitoyl-[acyl-carrier protein] <=> trans-Hexadec-2-enoyl-[acp] + H2O (R04544, EC 4.2.1.59). Catalysed by 3-hydroxyacyl-[acyl-carrier protein] dehydratase / trans-2-decenoyl-[acyl-carrier protein] isomerase: fabA; 3-hydroxyacyl-[acyl-carrier-protein] dehydratase: fabZ.
Step 28: trans-Hexadec-2-enoyl-[acp] => Hexadecanoyl-[acp]. Hexadecanoyl-[acp] + NAD+ <=> trans-Hexadec-2-enoyl-[acp] + NADH + H+ (R04969, EC 1.3.1.9). Catalysed by enoyl-[acyl-carrier protein] reductase / trans-2-enoyl-CoA reductase (NAD+): KFF03_15710.

[beta-Oxidation (module M00087, complete in this genome)]
Step 1: Palmitoyl-CoA => trans-Hexadec-2-enoyl-CoA. Palmitoyl-CoA + FAD <=> trans-Hexadec-2-enoyl-CoA + FADH2 (R01279, EC 1.3.8.7). Catalysed by acyl-CoA dehydrogenase: KFF03_01375, KFF03_10985.
Step 2: trans-Hexadec-2-enoyl-CoA <=> (S)-3-Hydroxyhexadecanoyl-CoA. (S)-3-Hydroxyhexadecanoyl-CoA <=> trans-Hexadec-2-enoyl-CoA + H2O (R04738, EC 4.2.1.17). Catalysed by 3-hydroxyacyl-CoA dehydrogenase / enoyl-CoA hydratase / 3-hydroxybutyryl-CoA epimerase / enoyl-CoA isomerase: fadB (KFF03_06945).
Step 3: (S)-3-Hydroxyhexadecanoyl-CoA <=> 3-Oxopalmitoyl-CoA. (S)-3-Hydroxyhexadecanoyl-CoA + NAD+ <=> 3-Oxopalmitoyl-CoA + NADH + H+ (R04737, EC 1.1.1.35). Catalysed by 3-hydroxyacyl-CoA dehydrogenase / enoyl-CoA hydratase / 3-hydroxybutyryl-CoA epimerase / enoyl-CoA isomerase: fadB.
Step 4: 3-Oxopalmitoyl-CoA <=> Tetradecanoyl-CoA + Acetyl-CoA. Tetradecanoyl-CoA + Acetyl-CoA <=> CoA + 3-Oxopalmitoyl-CoA (R03991, EC 2.3.1.16). Catalysed by acetyl-CoA acyltransferase: fadA (KFF03_06950).
Step 5: Tetradecanoyl-CoA => trans-Tetradec-2-enoyl-CoA. Tetradecanoyl-CoA + FAD <=> trans-Tetradec-2-enoyl-CoA + FADH2 (R03990, EC 1.3.8.7). Catalysed by acyl-CoA dehydrogenase: KFF03_01375, KFF03_10985.
Step 6: trans-Tetradec-2-enoyl-CoA <=> (S)-3-Hydroxytetradecanoyl-CoA. (S)-3-Hydroxytetradecanoyl-CoA <=> trans-Tetradec-2-enoyl-CoA + H2O (R04740, EC 4.2.1.17). Catalysed by 3-hydroxyacyl-CoA dehydrogenase / enoyl-CoA hydratase / 3-hydroxybutyryl-CoA epimerase / enoyl-CoA isomerase: fadB.
Step 7: (S)-3-Hydroxytetradecanoyl-CoA <=> 3-Oxotetradecanoyl-CoA. (S)-3-Hydroxytetradecanoyl-CoA + NAD+ <=> 3-Oxotetradecanoyl-CoA + NADH (R04739, EC 1.1.1.35). Catalysed by 3-hydroxyacyl-CoA dehydrogenase / enoyl-CoA hydratase / 3-hydroxybutyryl-CoA epimerase / enoyl-CoA isomerase: fadB.
Step 8: 3-Oxotetradecanoyl-CoA <=> Lauroyl-CoA + Acetyl-CoA. Lauroyl-CoA + Acetyl-CoA <=> CoA + 3-Oxotetradecanoyl-CoA (R03858, EC 2.3.1.16). Catalysed by acetyl-CoA acyltransferase: fadA.
Step 9: Lauroyl-CoA => 2-trans-Dodecenoyl-CoA. Lauroyl-CoA + FAD <=> 2-trans-Dodecenoyl-CoA + FADH2 (R03857, EC 1.3.8.7). Catalysed by acyl-CoA dehydrogenase: KFF03_01375, KFF03_10985.
Step 10: 2-trans-Dodecenoyl-CoA <=> (S)-3-Hydroxydodecanoyl-CoA. (S)-3-Hydroxydodecanoyl-CoA <=> 2-trans-Dodecenoyl-CoA + H2O (R04170, EC 4.2.1.17). Catalysed by 3-hydroxyacyl-CoA dehydrogenase / enoyl-CoA hydratase / 3-hydroxybutyryl-CoA epimerase / enoyl-CoA isomerase: fadB.
Step 11: (S)-3-Hydroxydodecanoyl-CoA <=> 3-Oxododecanoyl-CoA. (S)-3-Hydroxydodecanoyl-CoA + NAD+ <=> 3-Oxododecanoyl-CoA + NADH + H+ (R04741, EC 1.1.1.35). Catalysed by 3-hydroxyacyl-CoA dehydrogenase / enoyl-CoA hydratase / 3-hydroxybutyryl-CoA epimerase / enoyl-CoA isomerase: fadB.
Step 12: 3-Oxododecanoyl-CoA <=> Decanoyl-CoA + Acetyl-CoA. Decanoyl-CoA + Acetyl-CoA <=> CoA + 3-Oxododecanoyl-CoA (R04742, EC 2.3.1.16). Catalysed by acetyl-CoA acyltransferase: fadA.
Step 13: Decanoyl-CoA => trans-Dec-2-enoyl-CoA. Decanoyl-CoA + FAD <=> trans-Dec-2-enoyl-CoA + FADH2 (R04754, EC 1.3.8.7). Catalysed by acyl-CoA dehydrogenase: KFF03_01375, KFF03_10985.
Step 14: trans-Dec-2-enoyl-CoA <=> (S)-Hydroxydecanoyl-CoA. (S)-Hydroxydecanoyl-CoA <=> trans-Dec-2-enoyl-CoA + H2O (R04744, EC 4.2.1.17). Catalysed by 3-hydroxyacyl-CoA dehydrogenase / enoyl-CoA hydratase / 3-hydroxybutyryl-CoA epimerase / enoyl-CoA isomerase: fadB.
Step 15: (S)-Hydroxydecanoyl-CoA <=> 3-Oxodecanoyl-CoA. Reaction R04743.
Step 16: 3-Oxodecanoyl-CoA <=> Octanoyl-CoA + Acetyl-CoA. Octanoyl-CoA + Acetyl-CoA <=> CoA + 3-Oxodecanoyl-CoA (R03778, EC 2.3.1.16). Catalysed by acetyl-CoA acyltransferase: fadA.
Step 17: Octanoyl-CoA => trans-Oct-2-enoyl-CoA. Octanoyl-CoA + FAD <=> trans-Oct-2-enoyl-CoA + FADH2 (R03777, EC 1.3.8.7). Catalysed by acyl-CoA dehydrogenase: KFF03_01375, KFF03_10985.
Step 18: trans-Oct-2-enoyl-CoA <=> (S)-3-Hydroxyoctanoyl-CoA. (S)-3-Hydroxyoctanoyl-CoA <=> trans-Oct-2-enoyl-CoA + H2O (R04746, EC 4.2.1.17). Catalysed by 3-hydroxyacyl-CoA dehydrogenase / enoyl-CoA hydratase / 3-hydroxybutyryl-CoA epimerase / enoyl-CoA isomerase: fadB.
Step 19: (S)-3-Hydroxyoctanoyl-CoA <=> 3-Oxooctanoyl-CoA. (S)-3-Hydroxyoctanoyl-CoA + NAD+ <=> 3-Oxooctanoyl-CoA + NADH + H+ (R04745, EC 1.1.1.35). Catalysed by 3-hydroxyacyl-CoA dehydrogenase / enoyl-CoA hydratase / 3-hydroxybutyryl-CoA epimerase / enoyl-CoA isomerase: fadB.
Step 20: 3-Oxooctanoyl-CoA <=> Hexanoyl-CoA + Acetyl-CoA. Hexanoyl-CoA + Acetyl-CoA <=> CoA + 3-Oxooctanoyl-CoA (R04747, EC 2.3.1.16). Catalysed by acetyl-CoA acyltransferase: fadA.
Step 21: Hexanoyl-CoA => trans-Hex-2-enoyl-CoA. Hexanoyl-CoA + FAD <=> trans-Hex-2-enoyl-CoA + FADH2 (R04751, EC 1.3.8.7). Catalysed by acyl-CoA dehydrogenase: KFF03_01375, KFF03_10985.
Step 22: trans-Hex-2-enoyl-CoA <=> (S)-Hydroxyhexanoyl-CoA. (S)-Hydroxyhexanoyl-CoA <=> trans-Hex-2-enoyl-CoA + H2O (R04749, EC 4.2.1.17). Catalysed by 3-hydroxyacyl-CoA dehydrogenase / enoyl-CoA hydratase / 3-hydroxybutyryl-CoA epimerase / enoyl-CoA isomerase: fadB.
Step 23: (S)-Hydroxyhexanoyl-CoA <=> 3-Oxohexanoyl-CoA. (S)-Hydroxyhexanoyl-CoA + NAD+ <=> 3-Oxohexanoyl-CoA + NADH + H+ (R04748, EC 1.1.1.35). Catalysed by 3-hydroxyacyl-CoA dehydrogenase / enoyl-CoA hydratase / 3-hydroxybutyryl-CoA epimerase / enoyl-CoA isomerase: fadB.
Step 24: 3-Oxohexanoyl-CoA <=> Butanoyl-CoA + Acetyl-CoA. Acetyl-CoA + Butanoyl-CoA <=> CoA + 3-Oxohexanoyl-CoA (R01177, EC 2.3.1.16, 2.3.1.9). Catalysed by acetyl-CoA C-acetyltransferase: KFF03_04370, KFF03_07165, KFF03_16745; acetyl-CoA acyltransferase: fadA.
Step 25: Butanoyl-CoA <=> Crotonoyl-CoA. Butanoyl-CoA + FAD <=> FADH2 + Crotonoyl-CoA (R01175, EC 1.3.8.7). Catalysed by acyl-CoA dehydrogenase: KFF03_01375, KFF03_10985.
Step 26: Crotonoyl-CoA <=> (S)-3-Hydroxybutanoyl-CoA. (S)-3-Hydroxybutanoyl-CoA <=> Crotonoyl-CoA + H2O (R03026, EC 4.2.1.17). Catalysed by 3-hydroxyacyl-CoA dehydrogenase / enoyl-CoA hydratase / 3-hydroxybutyryl-CoA epimerase / enoyl-CoA isomerase: fadB.
Step 27: (S)-3-Hydroxybutanoyl-CoA <=> Acetoacetyl-CoA. (S)-3-Hydroxybutanoyl-CoA + NAD+ <=> Acetoacetyl-CoA + NADH + H+ (R01975, EC 1.1.1.35). Catalysed by 3-hydroxyacyl-CoA dehydrogenase / enoyl-CoA hydratase / 3-hydroxybutyryl-CoA epimerase / enoyl-CoA isomerase: fadB.
Step 28: Acetoacetyl-CoA <=> Acetyl-CoA. 2 Acetyl-CoA <=> CoA + Acetoacetyl-CoA (R00238, EC 2.3.1.16, 2.3.1.9). Catalysed by acetyl-CoA C-acetyltransferase: KFF03_04370, KFF03_07165, KFF03_16745; acetyl-CoA acyltransferase: fadA.

[Fatty acid biosynthesis, initiation (module M00082, partly present)]
Step 1: Acetyl-CoA => Malonyl-CoA. Reaction R00742.
Step 2: Malonyl-CoA => Malonyl-[acyl-carrier protein]. Malonyl-CoA + Acyl-carrier protein <=> CoA + Malonyl-[acyl-carrier protein] (R01626, EC 2.3.1.39). Catalysed by [acyl-carrier-protein] S-malonyltransferase: fabD (KFF03_08480).
Step 3: From the substrate of step 1: Acetyl-CoA => Acetyl-[acyl-carrier protein]. Reaction R01624.
Step 4: Acetyl-[acyl-carrier protein] + Malonyl-[acyl-carrier protein] => Acetoacetyl-[acp]. Reaction R04355 (fabB, fabF), as in step 1 of module M00083.
Alternative to steps 3-4: Acetyl-CoA + Malonyl-[acyl-carrier protein] => Acetoacetyl-[acp]. Acetyl-CoA + Malonyl-[acyl-carrier protein] <=> Acetoacetyl-[acp] + CoA + CO2 (R10707, EC 2.3.1.180). Catalysed by acetoacetyl-[acyl-carrier protein] synthase: KFF03_10110.

[Further reactions]
Hexadecanoic acid => Palmitoyl-CoA. ATP + Hexadecanoic acid + CoA <=> AMP + Palmitoyl-CoA + Diphosphate (R01280, EC 6.2.1.3). Catalysed by long-chain-fatty-acid---CoA ligase: KFF03_10075, KFF03_12080.
Hexadecanoyl-[acp] => 3-Oxostearoyl-[acp]. Hexadecanoyl-[acp] + Malonyl-[acyl-carrier protein] <=> 3-Oxostearoyl-[acp] + Acyl-carrier protein + CO2 (R07762, EC 2.3.1.179, 2.3.1.41). Catalysed by 3-oxoacyl-[acyl-carrier-protein] synthase I: fabB; 3-oxoacyl-[acyl-carrier-protein] synthase II: fabF.
3-Oxostearoyl-[acp] => (3R)-3-Hydroxyoctadecanoyl-[acyl-carrier protein]. 3-Oxostearoyl-[acp] + NADPH + H+ <=> (3R)-3-Hydroxyoctadecanoyl-[acyl-carrier protein] + NADP+ (R07763, EC 1.1.1.100). Catalysed by 3-oxoacyl-[acyl-carrier protein] reductase: KFF03_06825, KFF03_07160, fabG.
(3R)-3-Hydroxyoctadecanoyl-[acyl-carrier protein] => (2E)-Octadecenoyl-[acp]. (3R)-3-Hydroxyoctadecanoyl-[acyl-carrier protein] <=> (2E)-Octadecenoyl-[acp] + H2O (R07764, EC 2.3.1.-, 4.2.1.-). Catalysed by 3-hydroxyacyl-[acyl-carrier-protein] dehydratase: fabZ.
Links Stearoyl-CoA and Oleoyl-CoA. Stearoyl-CoA + 2 Ferrocytochrome b5 + Oxygen + 2 H+ <=> Oleoyl-CoA + 2 Ferricytochrome b5 + 2 H2O (R02222, EC 1.14.19.1). Catalysed by stearoyl-CoA desaturase (Delta-9 desaturase): KFF03_03690, KFF03_05120.

[Modules complete in this genome]
beta-Oxidation, acyl-CoA synthesis (M00086)
Fatty acid biosynthesis, elongation (M00083)
beta-Oxidation (M00087)
